Phenylalanine, tyrosine and tryptophan biosynthesis in Phocaeicola dorei
Subsystem of 357276.0 (lanl/friendlyNets), a genome-scale metabolic model of Phocaeicola dorei. It holds 18 reactions and 16 genes.
The model file names no subsystems; reactions are grouped by the subsystem or pathway that their identifiers have in BiGG, VMH, KEGG or MetaCyc, so a group may be only a fragment of its pathway.

- Shikimate + ATP -> 3-phosphoshikimate + ADP + H+ in the cytosol. ATP:shikimate 3-phosphotransferase (EC 2.7.1.71), encoded by WP_007841945.1.
- Phosphoenolpyruvate + 3-phosphoshikimate <-> Phosphate + 5-O--1-Carboxyvinyl-3-phosphoshikimate in the cytosol. Phosphoenolpyruvate:3-phosphoshikimate 5-O-(1-carboxyvinyl)-transferase (EC 2.5.1.19), encoded by WP_227216115.1.
- 5-O--1-Carboxyvinyl-3-phosphoshikimate -> Phosphate + Chorismate in the cytosol. 5-O-(1-Carboxyvinyl)-3-phosphoshikimate phosphate-lyase (chorismate-forming) (EC 4.2.3.5), encoded by aroC.
- Chorismate + L-Glutamine -> Anthranilate + Pyruvate + L-Glutamate + H+ in the cytosol. Chorismate pyruvate-lyase (amino-accepting) (EC 4.1.3.27), encoded by GKD17_RS15475 and GKD17_RS15480.
- Anthranilate + PRPP -> PPi + H+ + N-5-phosphoribosyl-anthranilate in the cytosol. N-(5-Phospho-D-ribosyl)anthranilate:pyrophosphate phosphoribosyl-transferase (EC 2.4.2.18), encoded by trpD.
- N-5-phosphoribosyl-anthranilate <-> 1-(2-carboxyphenylamino)-1-deoxyribulose 5-phosphate in the cytosol. N-(5-Phospho-beta-D-ribosyl)anthranilate ketol-isomerase (EC 5.3.1.24), encoded by WP_007846296.1.
- H+ + 1-(2-carboxyphenylamino)-1-deoxyribulose 5-phosphate -> H2O + CO2 + Indoleglycerol phosphate in the cytosol. 1-(2-Carboxyphenylamino)-1-deoxy-D-ribulose-5-phosphate carboxy-lyase(cyclizing) (EC 4.1.1.48), encoded by WP_007846299.1.
- Indoleglycerol phosphate <-> Glyceraldehyde3-phosphate + indol in the cytosol. (1S,2R)-1-C-(indol-3-yl)glycerol 3-phosphate D-glyceraldehyde-3-phosphate-lyase (EC 4.1.2.8, 4.2.1.20), encoded by trpB and WP_008672013.1.
- L-Serine + indol -> L-Tryptophan + H2O in the cytosol. L-serine hydro-lyase (adding indole; L-tryptophan-forming) (EC 4.2.1.122, 4.2.1.20), encoded by trpB and WP_008672013.1.
- Chorismate -> Prephenate in the cytosol. Chorismate pyruvatemutase (EC 5.4.99.5), encoded by GKD17_RS04025 or GKD17_RS04015.
- Prephenate + NAD -> p-hydroxyphenylpyruvate + NADH + CO2 in the cytosol. Prephenate:NAD+ oxidoreductase(decarboxylating) (EC 1.3.1.12), encoded by GKD17_RS04010 or WP_227216115.1.
- NADP + Prephenate -> NADPH + CO2 + p-hydroxyphenylpyruvate in the cytosol. Prephenate:NADP+ oxidoreductase(decarboxylating) (EC 1.3.1.13), encoded by GKD17_RS04010.
- H+ + Prephenate -> Phenylpyruvate + H2O + CO2 in the cytosol. prephenate hydro-lyase (decarboxylating; phenylpyruvate-forming) (EC 4.2.1.51, 4.2.1.91), encoded by GKD17_RS04025 or GKD17_RS04015.
- NH3 + Chorismate -> H2O + Pyruvate + H+ + Anthranilate in the cytosol. chorismate pyruvate-lyase (amino-accepting; anthranilate-forming) (EC 4.1.3.27), encoded by GKD17_RS15475 and GKD17_RS15480.
- NADP + Shikimate <-> 3-Dehydroshikimate + NADPH + H+ in the cytosol. Shikimate:NADP+ 3-oxidoreductase (EC 1.1.1.25, 1.1.1.282), encoded by GKD17_RS06670.
- H2O + Phosphoenolpyruvate + D-Erythrose4-phosphate -> Phosphate + DAHP in the cytosol. Phosphoenolpyruvate:D-erythrose-4-phosphate C-(1-carboxyvinyl)transferase (phosphate hydrolysing, 2-carboxy-2-oxoethyl-forming) (EC 2.5.1.54, 4.1.2.15), encoded by GKD17_RS04015.
- DAHP -> 5-Dehydroquinate + Phosphate in the cytosol. 2-Dehydro-3-deoxy-D-arabino-heptonate 7-phosphate phosphate-lyase (cyclyzing) (EC 4.2.3.4), encoded by aroB.
- 5-Dehydroquinate -> H2O + 3-Dehydroshikimate in the cytosol. 3-Dehydroquinate hydro-lyase (EC 4.2.1.10), encoded by WP_007841313.1.

Genes: trpB, WP_008672013.1, WP_007841945.1, GKD17_RS04010, WP_227216115.1, aroB, GKD17_RS15475, GKD17_RS15480, GKD17_RS04025, GKD17_RS04015, GKD17_RS06670, aroC, WP_007846296.1, trpD, WP_007841313.1, WP_007846299.1